SRR9206247.asm1 (Gibbons-Lab/2021_microbiome_course_data): Polyprenyl Metabolism
Organism: an organism or community that the file does not name
8 reactions and 4 genes.
The model file names no subsystems; reactions are grouped by the subsystem or pathway that their identifiers have in BiGG, VMH, KEGG or MetaCyc, so a group may be only a fragment of its pathway.

- 2-C-methyl-D-erythritol 2,4-cyclodiphosphate + 2 Reduced ferredoxin → 2 Oxidized ferredoxin + H2O + Hmbpp c in the cytosol. HMEDS, encoded by k141_32_34.
- 2 H+ + Hmbpp c + Nicotinamide adenine dinucleotide - reduced → H2O + Isopentenyl diphosphate + Nicotinamide adenine dinucleotide in the cytosol. HMEDR, encoded by k141_97_2.
- Farnesyl diphosphate + 7 Isopentenyl diphosphate → (E,E,E,E,E,E,E,Z,Z) Decaprenyl diphosphate + 7 Diphosphate in the cytosol. DCPDPS, no gene assigned.
- (E,E,E,E,E,E,E,Z,Z) Decaprenyl diphosphate + Isopentenyl diphosphate + H+ → Diphosphate + Undecaprenyl diphosphate in the cytosol. UDPDPS2, encoded by k141_117_165.
- Farnesyl diphosphate + 7 Isopentenyl diphosphate → All trans Decaprenyl diphosphate + 7 Diphosphate in the cytosol. Decaprenyl synthase (EC 2.5.1.91), encoded by k141_117_165 or k141_164_11.
- All trans Decaprenyl diphosphate + Isopentenyl diphosphate + H+ → Diphosphate + Undecaprenyl diphosphate in the cytosol. Undecaprenyl-diphosphate synthase, encoded by k141_117_165.
- Geranylgeranyl diphosphate + 7 Isopentenyl diphosphate + H+ → 7 Diphosphate + Undecaprenyl diphosphate in the cytosol. IPDPUDCT, encoded by k141_117_165.
- 2-C-methyl-D-erythritol 2,4-cyclodiphosphate + H+ → 1-hydroxy-2-methyl-2-(E)-butenyl 4-diphosphate + H2O in the cytosol. 2C-methyl-D-erythritol 2,4 cyclodiphosphate dehydratase, encoded by k141_32_34.

Genes: k141_117_165, k141_164_11, k141_97_2, k141_32_34